Pathway: Fatty acid metabolism - Legionella micdadei
KEGG pathway tmc01212
Organism: Legionella micdadei (Prokaryotes > Bacteria > other Gammaproteobacteria > Legionella)
The steps and any description are KEGG's general ones. This genome's genes are matched to them by orthology.
Class: Pathway map

## Fatty acid biosynthesis, elongation (module M00083, complete in this genome)
(1) Acetyl-[acyl-carrier protein] + Malonyl-[acyl-carrier protein] => Acetoacetyl-[acp]. Acetyl-[acyl-carrier protein] + Malonyl-[acyl-carrier protein] <=> Acetoacetyl-[acp] + CO2 + Acyl-carrier protein (R04355, EC 2.3.1.179, 2.3.1.41). Catalysed by 3-oxoacyl-[acyl-carrier-protein] synthase I: LMI_0475; 3-oxoacyl-[acyl-carrier-protein] synthase II: fabF (LMI_0474), fabF (LMI_0672), fabF (LMI_1731), fabF (LMI_3007).
(2) Acetoacetyl-[acp] => (3R)-3-Hydroxybutanoyl-[acyl-carrier protein]. (3R)-3-Hydroxybutanoyl-[acyl-carrier protein] + NADP+ <=> Acetoacetyl-[acp] + NADPH + H+ (R04533, EC 1.1.1.100). Catalysed by 3-oxoacyl-[acyl-carrier protein] reductase: yjgI (LMI_1333), fabG (LMI_1733).
(3) (3R)-3-Hydroxybutanoyl-[acyl-carrier protein] => But-2-enoyl-[acyl-carrier protein]. (3R)-3-Hydroxybutanoyl-[acyl-carrier protein] <=> But-2-enoyl-[acyl-carrier protein] + H2O (R04428, EC 4.2.1.59). Catalysed by 3-hydroxyacyl-[acyl-carrier-protein] dehydratase: fabZ (LMI_0844).
(4) But-2-enoyl-[acyl-carrier protein] => Butyryl-[acp]. Butyryl-[acp] + NAD+ <=> But-2-enoyl-[acyl-carrier protein] + NADH + H+ (R04429, EC 1.3.1.9). Catalysed by enoyl-[acyl-carrier protein] reductase I: fabI (LMI_2296), fabI (LMI_2619). Alternatively: Butyryl-[acp] + NADP+ <=> But-2-enoyl-[acyl-carrier protein] + NADPH + H+ (R04430, EC 1.3.1.10, 1.3.1.104). Catalysed by enoyl-[acyl-carrier protein] reductase I: fabI; enoyl-[acyl-carrier protein] reductase III: fabL (LMI_0465).
(5) Butyryl-[acp] + Malonyl-[acyl-carrier protein] => 3-Oxohexanoyl-[acp]. Butyryl-[acp] + Malonyl-[acyl-carrier protein] <=> 3-Oxohexanoyl-[acp] + CO2 + Acyl-carrier protein (R04952, EC 2.3.1.179, 2.3.1.41). Catalysed by 3-oxoacyl-[acyl-carrier-protein] synthase I: LMI_0475; 3-oxoacyl-[acyl-carrier-protein] synthase II: fabF.
(6) 3-Oxohexanoyl-[acp] => (3R)-3-Hydroxyhexanoyl-[acyl-carrier protein]. (3R)-3-Hydroxyhexanoyl-[acyl-carrier protein] + NADP+ <=> 3-Oxohexanoyl-[acp] + NADPH + H+ (R04953, EC 1.1.1.100). Catalysed by 3-oxoacyl-[acyl-carrier protein] reductase: yjgI, fabG.
(7) (3R)-3-Hydroxyhexanoyl-[acyl-carrier protein] => trans-Hex-2-enoyl-[acp]. (3R)-3-Hydroxyhexanoyl-[acyl-carrier protein] <=> trans-Hex-2-enoyl-[acp] + H2O (R04954, EC 4.2.1.59). Catalysed by 3-hydroxyacyl-[acyl-carrier-protein] dehydratase: fabZ.
(8) trans-Hex-2-enoyl-[acp] => Hexanoyl-[acp]. Hexanoyl-[acp] + NAD+ <=> trans-Hex-2-enoyl-[acp] + NADH + H+ (R04955, EC 1.3.1.9). Catalysed by enoyl-[acyl-carrier protein] reductase I: fabI. Alternatively: Hexanoyl-[acp] + NADP+ <=> trans-Hex-2-enoyl-[acp] + NADPH + H+ (R04956, EC 1.3.1.10, 1.3.1.104). Catalysed by enoyl-[acyl-carrier protein] reductase I: fabI; enoyl-[acyl-carrier protein] reductase III: fabL.
(9) Hexanoyl-[acp] + Malonyl-[acyl-carrier protein] => 3-Oxooctanoyl-[acp]. Hexanoyl-[acp] + Malonyl-[acyl-carrier protein] <=> 3-Oxooctanoyl-[acp] + CO2 + Acyl-carrier protein (R04957, EC 2.3.1.179, 2.3.1.41). Catalysed by 3-oxoacyl-[acyl-carrier-protein] synthase I: LMI_0475; 3-oxoacyl-[acyl-carrier-protein] synthase II: fabF.
(10) 3-Oxooctanoyl-[acp] => (3R)-3-Hydroxyoctanoyl-[acyl-carrier protein]. (3R)-3-Hydroxyoctanoyl-[acyl-carrier protein] + NADP+ <=> 3-Oxooctanoyl-[acp] + NADPH + H+ (R04536, EC 1.1.1.100). Catalysed by 3-oxoacyl-[acyl-carrier protein] reductase: yjgI, fabG.
(11) (3R)-3-Hydroxyoctanoyl-[acyl-carrier protein] => trans-Oct-2-enoyl-[acp]. (3R)-3-Hydroxyoctanoyl-[acyl-carrier protein] <=> trans-Oct-2-enoyl-[acp] + H2O (R04537, EC 4.2.1.59). Catalysed by 3-hydroxyacyl-[acyl-carrier-protein] dehydratase: fabZ.
(12) trans-Oct-2-enoyl-[acp] => Octanoyl-[acp]. Octanoyl-[acp] + NAD+ <=> trans-Oct-2-enoyl-[acp] + NADH + H+ (R04958, EC 1.3.1.9). Catalysed by enoyl-[acyl-carrier protein] reductase I: fabI. Alternatively: Octanoyl-[acp] + NADP+ <=> trans-Oct-2-enoyl-[acp] + NADPH + H+ (R04959, EC 1.3.1.10, 1.3.1.104). Catalysed by enoyl-[acyl-carrier protein] reductase I: fabI; enoyl-[acyl-carrier protein] reductase III: fabL.
(13) Octanoyl-[acp] + Malonyl-[acyl-carrier protein] => 3-Oxodecanoyl-[acp]. Octanoyl-[acp] + Malonyl-[acyl-carrier protein] <=> 3-Oxodecanoyl-[acp] + CO2 + Acyl-carrier protein (R04960, EC 2.3.1.179, 2.3.1.41). Catalysed by 3-oxoacyl-[acyl-carrier-protein] synthase I: LMI_0475; 3-oxoacyl-[acyl-carrier-protein] synthase II: fabF.
(14) 3-Oxodecanoyl-[acp] => (3R)-3-Hydroxydecanoyl-[acyl-carrier protein]. (3R)-3-Hydroxydecanoyl-[acyl-carrier protein] + NADP+ <=> 3-Oxodecanoyl-[acp] + NADPH (R04534, EC 1.1.1.100). Catalysed by 3-oxoacyl-[acyl-carrier protein] reductase: yjgI, fabG.
(15) (3R)-3-Hydroxydecanoyl-[acyl-carrier protein] => trans-Dec-2-enoyl-[acp]. (3R)-3-Hydroxydecanoyl-[acyl-carrier protein] <=> trans-Dec-2-enoyl-[acp] + H2O (R04535, EC 4.2.1.59). Catalysed by 3-hydroxyacyl-[acyl-carrier-protein] dehydratase: fabZ.
(16) trans-Dec-2-enoyl-[acp] => Decanoyl-[acp]. Decanoyl-[acp] + NAD+ <=> trans-Dec-2-enoyl-[acp] + NADH + H+ (R04961, EC 1.3.1.9). Catalysed by enoyl-[acyl-carrier protein] reductase I: fabI. Alternatively: Decanoyl-[acp] + NADP+ <=> trans-Dec-2-enoyl-[acp] + NADPH + H+ (R04962, EC 1.3.1.10, 1.3.1.104). Catalysed by enoyl-[acyl-carrier protein] reductase I: fabI; enoyl-[acyl-carrier protein] reductase III: fabL.
(17) Decanoyl-[acp] + Malonyl-[acyl-carrier protein] => 3-Oxododecanoyl-[acp]. Decanoyl-[acp] + Malonyl-[acyl-carrier protein] <=> 3-Oxododecanoyl-[acp] + CO2 + Acyl-carrier protein (R04963, EC 2.3.1.179, 2.3.1.41). Catalysed by 3-oxoacyl-[acyl-carrier-protein] synthase I: LMI_0475; 3-oxoacyl-[acyl-carrier-protein] synthase II: fabF.
(18) 3-Oxododecanoyl-[acp] => (3R)-3-Hydroxydodecanoyl-[acyl-carrier protein]. (3R)-3-Hydroxydodecanoyl-[acyl-carrier protein] + NADP+ <=> 3-Oxododecanoyl-[acp] + NADPH + H+ (R04964, EC 1.1.1.100). Catalysed by 3-oxoacyl-[acyl-carrier protein] reductase: yjgI, fabG.
(19) (3R)-3-Hydroxydodecanoyl-[acyl-carrier protein] => trans-Dodec-2-enoyl-[acp]. (3R)-3-Hydroxydodecanoyl-[acyl-carrier protein] <=> trans-Dodec-2-enoyl-[acp] + H2O (R04965, EC 4.2.1.59). Catalysed by 3-hydroxyacyl-[acyl-carrier-protein] dehydratase: fabZ.
(20) trans-Dodec-2-enoyl-[acp] => Dodecanoyl-[acyl-carrier protein]. Dodecanoyl-[acyl-carrier protein] + NAD+ <=> trans-Dodec-2-enoyl-[acp] + NADH + H+ (R04724, EC 1.3.1.9). Catalysed by enoyl-[acyl-carrier protein] reductase I: fabI. Alternatively: Dodecanoyl-[acyl-carrier protein] + NADP+ <=> trans-Dodec-2-enoyl-[acp] + NADPH + H+ (R04725, EC 1.3.1.10, 1.3.1.104). Catalysed by enoyl-[acyl-carrier protein] reductase I: fabI; enoyl-[acyl-carrier protein] reductase III: fabL.
(21) Dodecanoyl-[acyl-carrier protein] + Malonyl-[acyl-carrier protein] => 3-Oxotetradecanoyl-[acp]. Dodecanoyl-[acyl-carrier protein] + Malonyl-[acyl-carrier protein] <=> 3-Oxotetradecanoyl-[acp] + CO2 + Acyl-carrier protein (R04726, EC 2.3.1.179, 2.3.1.41). Catalysed by 3-oxoacyl-[acyl-carrier-protein] synthase I: LMI_0475; 3-oxoacyl-[acyl-carrier-protein] synthase II: fabF.
(22) 3-Oxotetradecanoyl-[acp] => (3R)-3-Hydroxytetradecanoyl-[acyl-carrier protein]. (3R)-3-Hydroxytetradecanoyl-[acyl-carrier protein] + NADP+ <=> 3-Oxotetradecanoyl-[acp] + NADPH + H+ (R04566, EC 1.1.1.100). Catalysed by 3-oxoacyl-[acyl-carrier protein] reductase: yjgI, fabG.
(23) (3R)-3-Hydroxytetradecanoyl-[acyl-carrier protein] => trans-Tetradec-2-enoyl-[acp]. (3R)-3-Hydroxytetradecanoyl-[acyl-carrier protein] <=> trans-Tetradec-2-enoyl-[acp] + H2O (R04568, EC 4.2.1.59). Catalysed by 3-hydroxyacyl-[acyl-carrier-protein] dehydratase: fabZ.
(24) trans-Tetradec-2-enoyl-[acp] => Tetradecanoyl-[acp]. Tetradecanoyl-[acp] + NAD+ <=> trans-Tetradec-2-enoyl-[acp] + NADH + H+ (R04966, EC 1.3.1.9). Catalysed by enoyl-[acyl-carrier protein] reductase I: fabI. Alternatively: Tetradecanoyl-[acp] + NADP+ <=> trans-Tetradec-2-enoyl-[acp] + NADPH + H+ (R04967, EC 1.3.1.10, 1.3.1.104). Catalysed by enoyl-[acyl-carrier protein] reductase I: fabI; enoyl-[acyl-carrier protein] reductase III: fabL.
(25) Tetradecanoyl-[acp] + Malonyl-[acyl-carrier protein] => 3-Oxohexadecanoyl-[acp]. Tetradecanoyl-[acp] + Malonyl-[acyl-carrier protein] <=> 3-Oxohexadecanoyl-[acp] + CO2 + Acyl-carrier protein (R04968, EC 2.3.1.179, 2.3.1.41). Catalysed by 3-oxoacyl-[acyl-carrier-protein] synthase I: LMI_0475; 3-oxoacyl-[acyl-carrier-protein] synthase II: fabF.
(26) 3-Oxohexadecanoyl-[acp] => (3R)-3-Hydroxypalmitoyl-[acyl-carrier protein]. (3R)-3-Hydroxypalmitoyl-[acyl-carrier protein] + NADP+ <=> 3-Oxohexadecanoyl-[acp] + NADPH + H+ (R04543, EC 1.1.1.100). Catalysed by 3-oxoacyl-[acyl-carrier protein] reductase: yjgI, fabG.
(27) (3R)-3-Hydroxypalmitoyl-[acyl-carrier protein] => trans-Hexadec-2-enoyl-[acp]. (3R)-3-Hydroxypalmitoyl-[acyl-carrier protein] <=> trans-Hexadec-2-enoyl-[acp] + H2O (R04544, EC 4.2.1.59). Catalysed by 3-hydroxyacyl-[acyl-carrier-protein] dehydratase: fabZ.
(28) trans-Hexadec-2-enoyl-[acp] => Hexadecanoyl-[acp]. Hexadecanoyl-[acp] + NAD+ <=> trans-Hexadec-2-enoyl-[acp] + NADH + H+ (R04969, EC 1.3.1.9). Catalysed by enoyl-[acyl-carrier protein] reductase I: fabI. Alternatively: Hexadecanoyl-[acp] + NADP+ <=> trans-Hexadec-2-enoyl-[acp] + NADPH + H+ (R04970, EC 1.3.1.10, 1.3.1.104). Catalysed by enoyl-[acyl-carrier protein] reductase I: fabI; enoyl-[acyl-carrier protein] reductase III: fabL.

## beta-Oxidation (module M00087, complete in this genome)
(1) Palmitoyl-CoA => trans-Hexadec-2-enoyl-CoA. Palmitoyl-CoA + FAD <=> trans-Hexadec-2-enoyl-CoA + FADH2 (R01279, EC 1.3.99.-). Catalysed by acyl-CoA dehydrogenase: fadE (LMI_1910), fadE (LMI_2874).
(2) trans-Hexadec-2-enoyl-CoA <=> (S)-3-Hydroxyhexadecanoyl-CoA. (S)-3-Hydroxyhexadecanoyl-CoA <=> trans-Hexadec-2-enoyl-CoA + H2O (R04738, EC 4.2.1.17). Catalysed by 3-hydroxyacyl-CoA dehydrogenase / enoyl-CoA hydratase / 3-hydroxybutyryl-CoA epimerase: LMI_1447.
(3) (S)-3-Hydroxyhexadecanoyl-CoA <=> 3-Oxopalmitoyl-CoA. (S)-3-Hydroxyhexadecanoyl-CoA + NAD+ <=> 3-Oxopalmitoyl-CoA + NADH + H+ (R04737, EC 1.1.1.35). Catalysed by 3-hydroxyacyl-CoA dehydrogenase / enoyl-CoA hydratase / 3-hydroxybutyryl-CoA epimerase: LMI_1447; 3-hydroxyacyl-CoA dehydrogenase: LMI_1554.
(4) 3-Oxopalmitoyl-CoA <=> Tetradecanoyl-CoA + Acetyl-CoA. Tetradecanoyl-CoA + Acetyl-CoA <=> CoA + 3-Oxopalmitoyl-CoA (R03991, EC 2.3.1.16). Catalysed by acetyl-CoA acyltransferase: fadA (LMI_1555).
(5) Tetradecanoyl-CoA => trans-Tetradec-2-enoyl-CoA. Tetradecanoyl-CoA + FAD <=> trans-Tetradec-2-enoyl-CoA + FADH2 (R03990, EC 1.3.99.-). Catalysed by acyl-CoA dehydrogenase: fadE.
(6) trans-Tetradec-2-enoyl-CoA <=> (S)-3-Hydroxytetradecanoyl-CoA. (S)-3-Hydroxytetradecanoyl-CoA <=> trans-Tetradec-2-enoyl-CoA + H2O (R04740, EC 4.2.1.17). Catalysed by 3-hydroxyacyl-CoA dehydrogenase / enoyl-CoA hydratase / 3-hydroxybutyryl-CoA epimerase: LMI_1447.
(7) (S)-3-Hydroxytetradecanoyl-CoA <=> 3-Oxotetradecanoyl-CoA. (S)-3-Hydroxytetradecanoyl-CoA + NAD+ <=> 3-Oxotetradecanoyl-CoA + NADH (R04739, EC 1.1.1.35). Catalysed by 3-hydroxyacyl-CoA dehydrogenase / enoyl-CoA hydratase / 3-hydroxybutyryl-CoA epimerase: LMI_1447; 3-hydroxyacyl-CoA dehydrogenase: LMI_1554.
(8) 3-Oxotetradecanoyl-CoA <=> Lauroyl-CoA + Acetyl-CoA. Lauroyl-CoA + Acetyl-CoA <=> CoA + 3-Oxotetradecanoyl-CoA (R03858, EC 2.3.1.16). Catalysed by acetyl-CoA acyltransferase: fadA.
(9) Lauroyl-CoA => 2-trans-Dodecenoyl-CoA. Lauroyl-CoA + FAD <=> 2-trans-Dodecenoyl-CoA + FADH2 (R03857, EC 1.3.99.-). Catalysed by acyl-CoA dehydrogenase: fadE.
(10) 2-trans-Dodecenoyl-CoA <=> (S)-3-Hydroxydodecanoyl-CoA. (S)-3-Hydroxydodecanoyl-CoA <=> 2-trans-Dodecenoyl-CoA + H2O (R04170, EC 4.2.1.17). Catalysed by 3-hydroxyacyl-CoA dehydrogenase / enoyl-CoA hydratase / 3-hydroxybutyryl-CoA epimerase: LMI_1447.
(11) (S)-3-Hydroxydodecanoyl-CoA <=> 3-Oxododecanoyl-CoA. (S)-3-Hydroxydodecanoyl-CoA + NAD+ <=> 3-Oxododecanoyl-CoA + NADH + H+ (R04741, EC 1.1.1.35). Catalysed by 3-hydroxyacyl-CoA dehydrogenase / enoyl-CoA hydratase / 3-hydroxybutyryl-CoA epimerase: LMI_1447; 3-hydroxyacyl-CoA dehydrogenase: LMI_1554.
(12) 3-Oxododecanoyl-CoA <=> Decanoyl-CoA + Acetyl-CoA. Decanoyl-CoA + Acetyl-CoA <=> CoA + 3-Oxododecanoyl-CoA (R04742, EC 2.3.1.16). Catalysed by acetyl-CoA acyltransferase: fadA.
(13) Decanoyl-CoA => trans-Dec-2-enoyl-CoA. Decanoyl-CoA + FAD <=> trans-Dec-2-enoyl-CoA + FADH2 (R04754, EC 1.3.99.-). Catalysed by acyl-CoA dehydrogenase: fadE.
(14) trans-Dec-2-enoyl-CoA <=> (S)-Hydroxydecanoyl-CoA. (S)-Hydroxydecanoyl-CoA <=> trans-Dec-2-enoyl-CoA + H2O (R04744, EC 4.2.1.17). Catalysed by 3-hydroxyacyl-CoA dehydrogenase / enoyl-CoA hydratase / 3-hydroxybutyryl-CoA epimerase: LMI_1447.
(15) (S)-Hydroxydecanoyl-CoA <=> 3-Oxodecanoyl-CoA. (S)-Hydroxydecanoyl-CoA + NAD+ <=> 3-Oxodecanoyl-CoA + NADH + H+ (R04743, EC 1.1.1.35). Catalysed by 3-hydroxyacyl-CoA dehydrogenase: LMI_1554.
(16) 3-Oxodecanoyl-CoA <=> Octanoyl-CoA + Acetyl-CoA. Octanoyl-CoA + Acetyl-CoA <=> CoA + 3-Oxodecanoyl-CoA (R03778, EC 2.3.1.16). Catalysed by acetyl-CoA acyltransferase: fadA.
(17) Octanoyl-CoA => trans-Oct-2-enoyl-CoA. Octanoyl-CoA + FAD <=> trans-Oct-2-enoyl-CoA + FADH2 (R03777, EC 1.3.99.-). Catalysed by acyl-CoA dehydrogenase: fadE.
(18) trans-Oct-2-enoyl-CoA <=> (S)-3-Hydroxyoctanoyl-CoA. (S)-3-Hydroxyoctanoyl-CoA <=> trans-Oct-2-enoyl-CoA + H2O (R04746, EC 4.2.1.17). Catalysed by 3-hydroxyacyl-CoA dehydrogenase / enoyl-CoA hydratase / 3-hydroxybutyryl-CoA epimerase: LMI_1447.
(19) (S)-3-Hydroxyoctanoyl-CoA <=> 3-Oxooctanoyl-CoA. (S)-3-Hydroxyoctanoyl-CoA + NAD+ <=> 3-Oxooctanoyl-CoA + NADH + H+ (R04745, EC 1.1.1.35). Catalysed by 3-hydroxyacyl-CoA dehydrogenase / enoyl-CoA hydratase / 3-hydroxybutyryl-CoA epimerase: LMI_1447; 3-hydroxyacyl-CoA dehydrogenase: LMI_1554.
(20) 3-Oxooctanoyl-CoA <=> Hexanoyl-CoA + Acetyl-CoA. Hexanoyl-CoA + Acetyl-CoA <=> CoA + 3-Oxooctanoyl-CoA (R04747, EC 2.3.1.16). Catalysed by acetyl-CoA acyltransferase: fadA.
(21) Hexanoyl-CoA => trans-Hex-2-enoyl-CoA. Hexanoyl-CoA + FAD <=> trans-Hex-2-enoyl-CoA + FADH2 (R04751, EC 1.3.99.-). Catalysed by acyl-CoA dehydrogenase: fadE.
(22) trans-Hex-2-enoyl-CoA <=> (S)-Hydroxyhexanoyl-CoA. (S)-Hydroxyhexanoyl-CoA <=> trans-Hex-2-enoyl-CoA + H2O (R04749, EC 4.2.1.17). Catalysed by 3-hydroxyacyl-CoA dehydrogenase / enoyl-CoA hydratase / 3-hydroxybutyryl-CoA epimerase: LMI_1447.
(23) (S)-Hydroxyhexanoyl-CoA <=> 3-Oxohexanoyl-CoA. (S)-Hydroxyhexanoyl-CoA + NAD+ <=> 3-Oxohexanoyl-CoA + NADH + H+ (R04748, EC 1.1.1.35). Catalysed by 3-hydroxyacyl-CoA dehydrogenase / enoyl-CoA hydratase / 3-hydroxybutyryl-CoA epimerase: LMI_1447; 3-hydroxyacyl-CoA dehydrogenase: LMI_1554.
(24) 3-Oxohexanoyl-CoA <=> Butanoyl-CoA + Acetyl-CoA. Acetyl-CoA + Butanoyl-CoA <=> CoA + 3-Oxohexanoyl-CoA (R01177, EC 2.3.1.16, 2.3.1.9). Catalysed by acetyl-CoA C-acetyltransferase: thlA (LMI_0966), LMI_1006, LMI_1446, thlA (LMI_1621); acetyl-CoA acyltransferase: fadA.
(25) Butanoyl-CoA <=> Crotonoyl-CoA. Butanoyl-CoA + FAD <=> FADH2 + Crotonoyl-CoA (R01175, EC 1.3.99.-). Catalysed by acyl-CoA dehydrogenase: fadE.
(26) Crotonoyl-CoA <=> (S)-3-Hydroxybutanoyl-CoA. (S)-3-Hydroxybutanoyl-CoA <=> Crotonoyl-CoA + H2O (R03026, EC 4.2.1.17). Catalysed by 3-hydroxyacyl-CoA dehydrogenase / enoyl-CoA hydratase / 3-hydroxybutyryl-CoA epimerase: LMI_1447.
(27) (S)-3-Hydroxybutanoyl-CoA <=> Acetoacetyl-CoA. (S)-3-Hydroxybutanoyl-CoA + NAD+ <=> Acetoacetyl-CoA + NADH + H+ (R01975, EC 1.1.1.35). Catalysed by 3-hydroxyacyl-CoA dehydrogenase / enoyl-CoA hydratase / 3-hydroxybutyryl-CoA epimerase: LMI_1447; 3-hydroxyacyl-CoA dehydrogenase: LMI_1554.
(28) Acetoacetyl-CoA <=> Acetyl-CoA. 2 Acetyl-CoA <=> CoA + Acetoacetyl-CoA (R00238, EC 2.3.1.16, 2.3.1.9). Catalysed by acetyl-CoA C-acetyltransferase: thlA, LMI_1006, LMI_1446; acetyl-CoA acyltransferase: fadA.

## Fatty acid biosynthesis, initiation (module M00082, complete in this genome)
(1) Acetyl-CoA => Malonyl-CoA. ATP + Acetyl-CoA + HCO3- <=> ADP + Orthophosphate + Malonyl-CoA (R00742, EC 6.4.1.2). Catalysed by acetyl-CoA carboxylase, biotin carboxylase subunit: accC (LMI_0803); acetyl-CoA carboxylase carboxyl transferase subunit alpha: accA (LMI_2110); acetyl-CoA carboxylase carboxyl transferase subunit beta: accD (LMI_1541); acetyl-CoA carboxylase biotin carboxyl carrier protein: accB (LMI_0804).
(2) Malonyl-CoA => Malonyl-[acyl-carrier protein]. Malonyl-CoA + Acyl-carrier protein <=> CoA + Malonyl-[acyl-carrier protein] (R01626, EC 2.3.1.39). Catalysed by [acyl-carrier-protein] S-malonyltransferase: fabD (LMI_1734).
(3) From the substrate of step 1: Acetyl-CoA => Acetyl-[acyl-carrier protein]. Reaction R01624. No gene is listed for this step.
(4) Acetyl-[acyl-carrier protein] + Malonyl-[acyl-carrier protein] => Acetoacetyl-[acp]. Reaction R04355 (LMI_0475, fabF), as in step 1 of module M00083.
* Alternative to steps 3-4: Acetyl-CoA + Malonyl-[acyl-carrier protein] => Acetoacetyl-[acp]. Acetyl-CoA + Malonyl-[acyl-carrier protein] <=> Acetoacetyl-[acp] + CoA + CO2 (R10707, EC 2.3.1.180). Catalysed by 3-oxoacyl-[acyl-carrier-protein] synthase III: fabH (LMI_1735).

## Further reactions
* Hexadecanoic acid => Palmitoyl-CoA. ATP + Hexadecanoic acid + CoA <=> AMP + Palmitoyl-CoA + Diphosphate (R01280, EC 6.2.1.3). Catalysed by long-chain-fatty-acid---CoA ligase: fadD (LMI_1483).
* Hexadecanoyl-[acp] => 3-Oxostearoyl-[acp]. Hexadecanoyl-[acp] + Malonyl-[acyl-carrier protein] <=> 3-Oxostearoyl-[acp] + Acyl-carrier protein + CO2 (R07762, EC 2.3.1.179, 2.3.1.41). Catalysed by 3-oxoacyl-[acyl-carrier-protein] synthase I: LMI_0475; 3-oxoacyl-[acyl-carrier-protein] synthase II: fabF.
* 3-Oxostearoyl-[acp] => (3R)-3-Hydroxyoctadecanoyl-[acyl-carrier protein]. 3-Oxostearoyl-[acp] + NADPH + H+ <=> (3R)-3-Hydroxyoctadecanoyl-[acyl-carrier protein] + NADP+ (R07763, EC 1.1.1.100). Catalysed by 3-oxoacyl-[acyl-carrier protein] reductase: yjgI, fabG.
* (3R)-3-Hydroxyoctadecanoyl-[acyl-carrier protein] => (2E)-Octadecenoyl-[acp]. (3R)-3-Hydroxyoctadecanoyl-[acyl-carrier protein] <=> (2E)-Octadecenoyl-[acp] + H2O (R07764, EC 2.3.1.-, 4.2.1.-). Catalysed by 3-hydroxyacyl-[acyl-carrier-protein] dehydratase: fabZ.
* (2E)-Octadecenoyl-[acp] => Octadecanoyl-[acyl-carrier protein]. (2E)-Octadecenoyl-[acp] + NADH + H+ <=> Octadecanoyl-[acyl-carrier protein] + NAD+ (R07765, EC 1.3.1.9). Catalysed by enoyl-[acyl-carrier protein] reductase I: fabI.
* Links Stearoyl-CoA and Oleoyl-CoA. Stearoyl-CoA + 2 Ferrocytochrome b5 + Oxygen + 2 H+ <=> Oleoyl-CoA + 2 Ferricytochrome b5 + 2 H2O (R02222, EC 1.14.19.1). Catalysed by stearoyl-CoA desaturase (Delta-9 desaturase): oLE (LMI_0306), LMI_0696.

## Modules complete in this genome
* beta-Oxidation, acyl-CoA synthesis (M00086)
* Fatty acid biosynthesis, initiation (M00082)
* Fatty acid biosynthesis, elongation (M00083)
* beta-Oxidation (M00087)
